Cardiolipin Biosynthesis CL(16:0/22:0/24:0/24:0) (SMP0207810)

Organism: Homo sapiens
Category: Metabolite Pathway / Metabolic

Description
Cardiolipin (CL) is an important component of the inner mitochondrial membrane where it constitutes about 20% of the total lipid composition. It is essential for the optimal function of numerous enzymes that are involved in mitochondrial energy metabolism (Wikipedia). Cardiolipin biosynthesis occurs mainly in the mitochondria, but there also exists an alternative synthesis route for CDP-diacylglycerol that takes place in the endoplasmic reticulum. This second route may supplement this pathway. All membrane-localized enzymes are coloured dark green in the image. First, dihydroxyacetone phosphate (or glycerone phosphate) from glycolysis is used by the cytosolic enzyme glycerol-3-phosphate dehydrogenase [NAD(+)] to synthesize sn-glycerol 3-phosphate. Second, the mitochondrial outer membrane enzyme glycerol-3-phosphate acyltransferase esterifies an acyl-group to the sn-1 position of sn-glycerol 3-phosphate to form 1-acyl-sn-glycerol 3-phosphate (lysophosphatidic acid or LPA). Third, the enzyme 1-acyl-sn-glycerol-3-phosphate acyltransferase converts LPA into phosphatidic acid (PA or 1,2-diacyl-sn-glycerol 3-phosphate) by esterifying an acyl-group to the sn-2 position of the glycerol backbone. PA is then transferred to the inner mitochondrial membrane to continue cardiolipin synthesis. Fourth, magnesium-dependent phosphatidate cytidylyltransferase catalyzes the conversion of PA into CDP-diacylglycerol. Fifth, CDP-diacylglycerol--glycerol-3-phosphate 3-phosphatidyltransferase synthesizes phosphatidylglycerophosphate (PGP). Sixth, phosphatidylglycerophosphatase and protein-tyrosine phosphatase dephosphorylates PGP to form phosphatidylglycerol (PG). Last, cardiolipin synthase catalyzes the synthesis of cardiolipin by transferring a phosphatidyl group from a second CDP-diacylglycerol to PG. It requires a divalent metal cation cofactor.

Proteins
Glycerol-3-phosphate dehydrogenase [NAD(+)], cytoplasmic (GPD1, P21695); 1-Acyl-sn-glycerol-3-phosphate acyltransferase epsilon (AGPAT5, Q9NUQ2); Phosphatidate cytidylyltransferase 2 (CDS2, O95674); CDP-diacylglycerol--glycerol-3-phosphate 3-phosphatidyltransferase, mitochondrial (PGS1, Q32NB8); Phosphatidylglycerophosphatase and protein-tyrosine phosphatase 1 (PTPMT1, Q8WUK0); Cardiolipin synthase (CRLS1, Q9UJA2); Glycerol-3-phosphate acyltransferase

Genes in the diagram
GPAM

Metabolites
CDP-DG(16:0/22:0); CDP-DG(24:0/24:0); Coenzyme A; Cytidine monophosphate; Cytidine triphosphate; Dihydroxyacetone phosphate; Docosanoyl-CoA; Glycerol 3-phosphate; Hydrogen Ion; LysoPA(16:0/0:0); NAD; NADH; PA(16:0/22:0); PG(16:0/16:0); PGP(16:0/22:0); Phosphate; Pyrophosphate; Water

Reactions among these elements
1. Dihydroxyacetone phosphate + NADH => Glycerol 3-phosphate + NAD; catalysed by Glycerol-3-phosphate dehydrogenase [NAD(+)], cytoplasmic (GPD1)
2. CDP-DG(16:0/22:0) + Glycerol 3-phosphate => PGP(16:0/22:0) + Cytidine monophosphate; catalysed by CDP-diacylglycerol--glycerol-3-phosphate 3-phosphatidyltransferase, mitochondrial
3. LysoPA(16:0/0:0) + Docosanoyl-CoA => Coenzyme A + PA(16:0/22:0); catalysed by 1-Acyl-sn-glycerol-3-phosphate acyltransferase epsilon

References
PMID 16678169, PMID 21173190, PMID 22409430, PMID 18238778, PMID 24549054, PMID 7772607, PMID 14702039, PMID 17974005